Fatty acid elongation in Lactobacillus helveticus R0052
Subsystem of Lactobacillus helveticus R0052 (Tjmoutinho/Lactobacillus), a genome-scale metabolic model of Lactobacillus helveticus R0052. It holds 6 reactions and 1 gene.
The model file names no subsystems; reactions are grouped by the subsystem or pathway that their identifiers have in BiGG, VMH, KEGG or MetaCyc, so a group may be only a fragment of its pathway.

reaction | equation | compartment | EC | gene rule | PMID
rxn03248_c: Hexanoyl-CoA:acetyl-CoA C-acyltransferase | Acetyl-CoA + Hexanoyl-CoA <-> CoA + 3-Oxooctanoyl-CoA | cytosol | 2.3.1.16 | 880633_._7_._peg_._624 | -
rxn02680_c: Octanoyl-CoA:acetyl-CoA C-acyltransferase | Acetyl-CoA + Octanoyl-CoA <-> CoA + 3-Oxodecanoyl-CoA | cytosol | 2.3.1.16 | 880633_._7_._peg_._624 | -
rxn02804_c: myristoyl-CoA:acetylCoA C-myristoyltransferase | Acetyl-CoA + Myristoyl-CoA <-> CoA + 3-Oxopalmitoyl-CoA | cytosol | 2.3.1.155, 2.3.1.16 | 880633_._7_._peg_._624 | -
rxn03243_c: Decanoyl-CoA:acetyl-CoA C-acyltransferase | Acetyl-CoA + Decanoyl-CoA <-> CoA + 3-Oxododecanoyl-CoA | cytosol | 2.3.1.16 | 880633_._7_._peg_._624 | -
rxn00874_c: butanoyl-CoA:acetyl-CoA C-butanoyltransferase | Acetyl-CoA + Butyryl-CoA <-> CoA + 3-Oxohexanoyl-CoA | cytosol | 2.3.1.16, 2.3.1.9 | 880633_._7_._peg_._624 or 880633_._7_._peg_._624 | -
rxn06510_c: Lauroyl-CoA:acetyl-CoA C-acyltransferase | Acetyl-CoA + Lauroyl-CoA <-> CoA + 3-Oxotetradecanoyl-CoA | cytosol | 2.3.1.16 | 880633_._7_._peg_._624 | -